AGORA2 Staphylococcus aureus subsp aureus CIGC341D: Nucleotide salvage pathway
Organism: Staphylococcus aureus subsp aureus CIGC341D
4 reactions and 4 genes.

1. Adenine Phosphoribosyltransferase, EC 2.4.2.7, 2.4.2.8
   Adenine + 5-Phospho-alpha-D-ribose 1-diphosphate → AMP + Diphosphate  (cytosol)
   Genes: DH45_RS16725

2. Guanine Phosphoribosyltransferase, EC 2.4.2.22, 2.4.2.7, 2.4.2.8
   Guanine + 5-Phospho-alpha-D-ribose 1-diphosphate → GMP + Diphosphate  (cytosol)
   Genes: DH45_RS09755

3. Hypoxanthine Phosphoribosyltransferase (Hypoxanthine), EC 2.4.2.8
   Hypoxanthine + 5-Phospho-alpha-D-ribose 1-diphosphate → IMP + Diphosphate  (cytosol)
   Genes: DH45_RS09755

4. uracil phosphoribosyltransferase, EC 2.4.2.9
   5-Phospho-alpha-D-ribose 1-diphosphate + uracil → Diphosphate + UMP  (cytosol)
   Genes: (DH45_RS14060 or DH45_RS19035) and DH45_RS14060

Genes: DH45_RS16725, DH45_RS09755, DH45_RS14060, DH45_RS19035